Cardiolipin Biosynthesis CL(i-12:0/i-14:0/i-17:0/23:0) (SMP0502274)

Organism: Mus musculus
Category: Metabolite Pathway / Metabolic

Description:
Cardiolipin (CL) is an important component of the inner mitochondrial membrane where it constitutes about 20% of the total lipid composition. It is essential for the optimal function of numerous enzymes that are involved in mitochondrial energy metabolism (Wikipedia). Cardiolipin biosynthesis occurs mainly in the mitochondria, but there also exists an alternative synthesis route for CDP-diacylglycerol that takes place in the endoplasmic reticulum. This second route may supplement this pathway. All membrane-localized enzymes are coloured dark green in the image. First, dihydroxyacetone phosphate (or glycerone phosphate) from glycolysis is used by the cytosolic enzyme glycerol-3-phosphate dehydrogenase [NAD(+)] to synthesize sn-glycerol 3-phosphate. Second, the mitochondrial outer membrane enzyme glycerol-3-phosphate acyltransferase esterifies an acyl-group to the sn-1 position of sn-glycerol 3-phosphate to form 1-acyl-sn-glycerol 3-phosphate (lysophosphatidic acid or LPA). Third, the enzyme 1-acyl-sn-glycerol-3-phosphate acyltransferase converts LPA into phosphatidic acid (PA or 1,2-diacyl-sn-glycerol 3-phosphate) by esterifying an acyl-group to the sn-2 position of the glycerol backbone. PA is then transferred to the inner mitochondrial membrane to continue cardiolipin synthesis. Fourth, magnesium-dependent phosphatidate cytidylyltransferase catalyzes the conversion of PA into CDP-diacylglycerol. Fifth, CDP-diacylglycerol--glycerol-3-phosphate 3-phosphatidyltransferase synthesizes phosphatidylglycerophosphate (PGP). Sixth, phosphatidylglycerophosphatase and protein-tyrosine phosphatase dephosphorylates PGP to form phosphatidylglycerol (PG). Last, cardiolipin synthase catalyzes the synthesis of cardiolipin by transferring a phosphatidyl group from a second CDP-diacylglycerol to PG. It requires a divalent metal cation cofactor.

Proteins:
Glycerol-3-phosphate dehydrogenase [NAD(+)], cytoplasmic (Gpd1, P13707); Glycerol-3-phosphate dehydrogenase [NAD(+)], cytoplasmic (Gpd1, Q5DTS5); 1-Acyl-sn-glycerol-3-phosphate acyltransferase epsilon (Agpat5, Q9D1E8); 1-acyl-sn-glycerol-3-phosphate acyltransferase epsilon (Agpat5, Q8CGN6); Phosphatidate cytidylyltransferase 2 (Cds2, Q99L43); Phosphatidate cytidylyltransferase 2 (Cds2, Q6NSU1); CDP-diacylglycerol--glycerol-3-phosphate 3-phosphatidyltransferase, mitochondrial (Pgs1, Q8BHF7); CDP-diacylglycerol--glycerol-3-phosphate 3-phosphatidyltransferase, mitochondrial (Pgs1, Q8R4R7); Phosphatidylglycerophosphatase and protein-tyrosine phosphatase 1 (Ptpmt1, Q66GT5); Phosphatidylglycerophosphatase and protein-tyrosine phosphatase 1 (Ptpmt1, Q9D622); Glycerol-3-phosphate acyltransferase; Cardiolipin synthase

Genes in the diagram:
Gpam, Crls1

Metabolites:
CDP-DG(i-12:0/i-14:0); Coenzyme A; Cytidine monophosphate; Cytidine triphosphate; Dihydroxyacetone phosphate; Glycerol 3-phosphate; Hydrogen Ion; Isododecanoyl-CoA; Isotetradecanoyl-CoA; LysoPA(i-12:0/0:0); NAD; NADH; PA(i-12:0/i-14:0); PG(16:0/16:0); PGP(i-12:0/i-14:0); Phosphate; Pyrophosphate; Water

Reactions among these elements:
1. Dihydroxyacetone phosphate + NADH => Glycerol 3-phosphate + NAD; catalysed by Glycerol-3-phosphate dehydrogenase [NAD(+)], cytoplasmic (Gpd1)
2. Isododecanoyl-CoA + Glycerol 3-phosphate => Coenzyme A + LysoPA(i-12:0/0:0); catalysed by Glycerol-3-phosphate acyltransferase
3. LysoPA(i-12:0/0:0) + Isotetradecanoyl-CoA => PA(i-12:0/i-14:0) + Coenzyme A; catalysed by 1-Acyl-sn-glycerol-3-phosphate acyltransferase epsilon
4. Cytidine triphosphate + PA(i-12:0/i-14:0) => Pyrophosphate + CDP-DG(i-12:0/i-14:0); catalysed by Phosphatidate cytidylyltransferase 2
5. CDP-DG(i-12:0/i-14:0) + Glycerol 3-phosphate => PGP(i-12:0/i-14:0) + Cytidine monophosphate; catalysed by CDP-diacylglycerol--glycerol-3-phosphate 3-phosphatidyltransferase, mitochondrial

References:
PMID 3027100, PMID 3755721, PMID 3015943, PMID 1721057, PMID 16682971, PMID 16141072